Cysteine and methionine metabolism in Streptococcus agalactiae
Subsystem of 1311.983 (emmamglass/PATHGENN), a genome-scale metabolic model of Streptococcus agalactiae. It holds 19 reactions and 30 genes.
The model file names no subsystems; reactions are grouped by the subsystem or pathway that their identifiers have in BiGG, VMH, KEGG or MetaCyc, so a group may be only a fragment of its pathway.
Identifiers like sagm:BSA_16490 are KEGG genes, often of other species, which seem to stand in for this genome's matching genes.

reaction | equation | compartment | EC | gene rule | PMID
L-Cystine L-Cysteine-Lyase (Deaminating) | L-Cystine + H2O ⇌ Thiocysteine + NH3 + Pyruvate | cytosol | 4.4.1.1, 4.4.1.8 | sagm:BSA_16490 or fia:NA23_01565 | -
3-Mercaptopyruvate:cyanide sulfurtransferase | Mercaptopyruvate + Sulfite ⇌ Pyruvate + H2S2O3 | cytosol | 2.8.1.2 | fgu:SD28_01075 | -
Beta-cystathionase | (2R)-2-azaniumyl-4-{[(2R)-2-azaniumyl-2-carboxylatoethyl]sulfanyl}butanoate + H2O → Homocysteine + NH3 + Pyruvate | cytosol | 4.4.1.8 | sagm:BSA_16490 or fia:NA23_01565 | -
5-Methyltetrahydropteroyltriglutamate---Homocysteine S-Methyltransferase | 5-Methyltetrahydropteroyltri-L-glutamate + Homocysteine → L-Methionine + Tetrahydropteroyltri-L-glutamate | cytosol | 2.1.1.14 | sagt:GBSCOH1_1850 | -
Methionine Adenosyltransferase | H2O + ATP + L-Methionine → Phosphate + PPi + S-Adenosyl-L-methionine + H+ | cytosol | 2.5.1.6 | sagm:BSA_9190 or sagm:BSA_6940 | -
DNA (cytosine-5-)-methyltransferase | DNA cytosine + S-Adenosyl-L-methionine ⇌ DNA 5-methylcytosine + S-Adenosyl-homocysteine + H+ | cytosol | 2.1.1.37 | blau:DQQ01_14690 or rch:RUM_11950 or ebh:BSEPE_1405 or sgq:SGLAD_v1c04160 or sagm:BSA_6960 or dsw:QR90_05065 | -
S-Adenosyl-L-homocysteine homocysteinylribohydrolase | H2O + S-Adenosyl-homocysteine ⇌ S-Ribosylhomocysteine + Adenine | cytosol | 3.2.2.9 | sagm:BSA_16060 or bfm:BP422_16595 | -
5'-methylthioadenosine nucleosidase | 5-Methylthioadenosine + H2O ⇌ 5-Methylthio-D-ribose + Adenine | cytosol | 3.2.2.16, 3.2.2.9 | sagm:BSA_16060 or bfm:BP422_16595 | -
S-(5-deoxy-D-ribos-5-yl)-L-homocysteine homocysteine-lyase[(4S)-4,5-dihydroxypentan-2,3-dione-forming] | S-Ribosylhomocysteine → N-(3-Oxododecanoyl)homoserine lactone + Homocysteine | cytosol | 4.4.1.21 | sag:SAG0305 | -
S-Adenosyl-L-methionine:L-homocysteine S-methyltransferase | S-Adenosyl-L-methionine + Homocysteine → S-Adenosyl-homocysteine + L-Methionine + H+ | cytosol | 2.1.1.10 | sagm:BSA_13840 | -
5-Methyltetrahydrofolate:L-homocysteine S-methyltransferase | 5-Methyltetrahydrofolate + Homocysteine ⇌ L-Methionine + Tetrahydrofolate | cytosol | 2.1.1.13 | daa:AKL17_2636 or sagr:SAIL_20510 | -
2-keto-4-methylthiobutyrate transamination | 4-methylthio 2-oxobutyrate + L-Glutamate ⇌ 2-Oxoglutarate + L-Methionine | cytosol | 2.6.1.5, 2.6.1.57 | mdv:C5Q96_00430 | -
L-methionine:oxidized-thioredoxin S-oxidoreductase | H2O + L-Methionine + trdox ⇌ L-Methionine S-oxide + trdrd | cytosol | 1.8.4.13, 1.8.4.14 | sag:SAG0827 | -
Serine Acetyltransferase | L-Serine + Acetyl-CoA ⇌ O-Acetyl-L-serine + CoA | cytosol | 2.3.1.30 | agi:FSB73_22100 or sag:SAG0205 or mpl:Mpal_1220 | -
Cysteine Synthase | H2S + O-Acetyl-L-serine → Acetate + L-Cysteine | cytosol | 2.5.1.47, 2.5.1.65 | sag:SAG0334 | -
L-Cysteine Hydrogen-Sulfide-Lyase (Deaminating; Pyruvate-Forming) | H2O + L-Cysteine → H2S + NH3 + Pyruvate + H+ | cytosol | 4.1.99.1, 4.4.1.1, 4.4.1.28 | sagm:BSA_16490 or fia:NA23_01565 | -
O-Acetyl-L-Homoserine:Hydrogen Sulfide S-(3-Amino-3-Carboxypropyl)Transferase | O-Acetyl-L-homoserine + H2S → Acetate + Homocysteine | cytosol | 2.5.1.49, 4.2.99.10 | mbry:B1812_01580 or tpi:TREPR_0229 | -
3-Mercaptolactate:NAD+ oxidoreductase | 3-Mercaptolactate + NAD ⇌ NADH + H+ + Mercaptopyruvate | cytosol | 1.1.1.27 | sag:SAG0128 or sag:SAG0959 | -
L-Serine hydro-lyase (deaminating) | L-Serine ⇌ Dehydroalanine + H2O | cytosol | 4.3.1.17 | sagm:BSA_21580 or sag:SAG2145 | -